guanosine deoxyribonucleotides de novo biosynthesis II in an organism or community that the file does not name
Subsystem of 382_genome (pavan-kumar-s/community_modelling), a genome-scale metabolic model of an organism or community that the file does not name. It holds 21 reactions and 6 genes.

1. ATP:2'-deoxy-5-hydroxymethylcytidine-5'-diphosphate phosphotransferase (rxn00107_c0), EC 2.7.4.6
   ATP + 2'-Deoxy-5-hydroxymethylcytidine-5'-diphosphate ⇌ ADP + 2'-Deoxy-5-hydroxymethylcytidine-5'-triphosphate  (cytosol)
   Genes: NODE_1_1162937_1162515

2. ATP:UDP phosphotransferase (rxn00117_c0), EC 2.7.4.6
   ATP + UDP ⇌ ADP + UTP  (cytosol)
   Genes: NODE_1_1162937_1162515

3. Anaerobic Uridine desoxribonucleotide-triphosphate reductase (rxn90016_c0), EC 1.1.98.6
   H+ + Formate + UTP → H2O + CO2 + dUTP  (cytosol)
   Genes: NODE_1_3123615_3121510

4. ATP:dUDP phosphotransferase (rxn01678_c0), EC 2.7.4.6
   ATP + dUDP ⇌ ADP + dUTP  (cytosol)
   Genes: NODE_1_1162937_1162515

5. ATP:GDP phosphotransferase (rxn00237_c0), EC 2.7.4.6
   ATP + GDP ⇌ ADP + GTP  (cytosol)
   Genes: NODE_1_1162937_1162515

6. ATP:nucleoside-diphosphate phosphotransferase (rxn00238_c0), EC 2.7.4.6
   ATP + NDP ⇌ ADP + NTP  (cytosol)
   Genes: NODE_1_1162937_1162515

7. ATP:CDP phosphotransferase (rxn00409_c0), EC 2.7.4.6
   ATP + CDP ⇌ ADP + CTP  (cytosol)
   Genes: NODE_1_1162937_1162515

8. Anaerobic Cytosine desoxribonucleotide-triphosphate reductase (rxn90014_c0), EC 1.1.98.6
   H+ + Formate + CTP → H2O + CO2 + dCTP  (cytosol)
   Genes: NODE_1_3123615_3121510

9. ATP:dCDP phosphotransferase (rxn01673_c0), EC 2.7.4.6
   ATP + dCDP ⇌ ADP + dCTP  (cytosol)
   Genes: NODE_1_1162937_1162515

10. ATP:IDP phosphotransferase (rxn00515_c0), EC 2.7.4.6
   ATP + IDP ⇌ ADP + ITP  (cytosol)
   Genes: NODE_1_1162937_1162515

11. ATP:dTDP phosphotransferase (rxn01512_c0), EC 2.7.4.6
   ATP + dTDP ⇌ ADP + TTP  (cytosol)
   Genes: NODE_1_1162937_1162515

12. ATP:dIDP phosphotransferase (rxn02517_c0), EC 2.7.4.6
   ATP + dIDP ⇌ ADP + dITP  (cytosol)
   Genes: NODE_1_1162937_1162515

13. Anaerobic Adenosine desoxribonucleotide-triphosphate reductase (rxn90013_c0), EC 1.1.98.6
   H+ + ATP + Formate → H2O + CO2 + dATP  (cytosol)
   Genes: NODE_1_3123615_3121510

14. ATP:dADP phosphotransferase (rxn00839_c0), EC 2.7.4.6
   ATP + dADP ⇌ ADP + dATP  (cytosol)
   Genes: NODE_1_1162937_1162515

15. Anaerobic Guanine desoxribonucleotide-triphosphate reductase (rxn90015_c0), EC 1.1.98.6
   H+ + Formate + GTP → H2O + CO2 + dGTP  (cytosol)
   Genes: NODE_1_3123615_3121510

16. ATP:dGDP phosphotransferase (rxn01353_c0), EC 2.7.4.6
   ATP + dGDP ⇌ ADP + dGTP  (cytosol)
   Genes: NODE_1_1162937_1162515

17. 2'-Deoxyadenosine 5'-diphosphate:oxidized-thioredoxin 2'-oxidoreductase (rxn05231_c0), EC 1.17.4.1
   ADP + trdrd → H2O + dADP + trdox  (cytosol)
   Genes: (NODE_1_894086_896368 or NODE_1_1285521_1287662) and (NODE_1_896561_897688 or NODE_1_1287675_1288631)

18. 2'-Deoxyribonucleoside diphosphate:oxidized-thioredoxin 2'-oxidoreductase (rxn06641_c0), EC 1.17.4.1
   H2O + trdox + 2'-Deoxyribonucleoside diphosphate ⇌ trdrd + Ribonucleoside diphosphate  (cytosol)
   Genes: (NODE_1_894086_896368 or NODE_1_1285521_1287662) and (NODE_1_896561_897688 or NODE_1_1287675_1288631)

19. 2'-Deoxyguanosine 5'-diphosphate:oxidized-thioredoxin 2'-oxidoreductase (rxn05233_c0), EC 1.17.4.1
   GDP + trdrd → H2O + dGDP + trdox  (cytosol)
   Genes: (NODE_1_894086_896368 or NODE_1_1285521_1287662) and (NODE_1_896561_897688 or NODE_1_1287675_1288631)

20. 2'-Deoxyuridine 5'-diphosphate:oxidized-thioredoxin 2'-oxidoreductase (rxn06075_c0), EC 1.17.4.1
   UDP + trdrd → H2O + dUDP + trdox  (cytosol)
   Genes: (NODE_1_894086_896368 or NODE_1_1285521_1287662) and (NODE_1_896561_897688 or NODE_1_1287675_1288631)

21. 2'-Deoxycytidine diphosphate:oxidized-thioredoxin 2'-oxidoreductase (rxn06076_c0), EC 1.17.4.1
   CDP + trdrd → H2O + dCDP + trdox  (cytosol)
   Genes: (NODE_1_894086_896368 or NODE_1_1285521_1287662) and (NODE_1_896561_897688 or NODE_1_1287675_1288631)

Genes: NODE_1_1162937_1162515, NODE_1_894086_896368, NODE_1_1285521_1287662, NODE_1_896561_897688, NODE_1_1287675_1288631, NODE_1_3123615_3121510